Pathway: Metabolic pathways - Corynebacterium heidelbergense (part 3 of 5)
KEGG pathway chei01100
Organism: Corynebacterium heidelbergense (Prokaryotes > Bacteria > Actinomycetota > Corynebacterium)
Genes are placed on KEGG's reference pathway by orthology. The organism may not use every step.

Riboflavin biosynthesis, plants and bacteria, GTP => riboflavin/FMN/FAD (module M00125, partly present):
(5) New starting compound: D-Ribulose 5-phosphate <=> L-3,4-Dihydroxybutan-2-one 4-phosphate. D-Ribulose 5-phosphate <=> L-3,4-Dihydroxybutan-2-one 4-phosphate + Formate (R07281, EC 4.1.99.12). Catalysed by 3,4-dihydroxy 2-butanone 4-phosphate synthase / GTP cyclohydrolase II: ribBA.
(6) 5-Amino-6-(1-D-ribitylamino)uracil + L-3,4-Dihydroxybutan-2-one 4-phosphate <=> 6,7-Dimethyl-8-(D-ribityl)lumazine. 5-Amino-6-(1-D-ribitylamino)uracil + L-3,4-Dihydroxybutan-2-one 4-phosphate <=> 6,7-Dimethyl-8-(D-ribityl)lumazine + 2 H2O + Orthophosphate (R04457, EC 2.5.1.78). Catalysed by 6,7-dimethyl-8-ribityllumazine synthase: ribH (CHEID_05220).
(7) 6,7-Dimethyl-8-(D-ribityl)lumazine <=> Riboflavin. 2 6,7-Dimethyl-8-(D-ribityl)lumazine <=> Riboflavin + 5-Amino-6-(1-D-ribitylamino)uracil (R00066, EC 2.5.1.9). Catalysed by riboflavin synthase: ribE (CHEID_05230).
(8) Riboflavin <=> FMN. ATP + Riboflavin <=> ADP + FMN (R00549, EC 2.7.1.26). Catalysed by riboflavin kinase / FMN adenylyltransferase: ribF (CHEID_05880).
(9) FMN <=> FAD. ATP + FMN <=> Diphosphate + FAD (R00161, EC 2.7.7.2). Catalysed by riboflavin kinase / FMN adenylyltransferase: ribF.

C5 isoprenoid biosynthesis, non-mevalonate pathway (module M00096, partly present):
(1) D-Glyceraldehyde 3-phosphate + Pyruvate <=> 1-Deoxy-D-xylulose 5-phosphate. Pyruvate + D-Glyceraldehyde 3-phosphate <=> 1-Deoxy-D-xylulose 5-phosphate + CO2 (R05636, EC 2.2.1.7). Catalysed by 1-deoxy-D-xylulose-5-phosphate synthase: dxs (CHEID_05610).
(2) 1-Deoxy-D-xylulose 5-phosphate <=> 2-C-Methyl-D-erythritol 4-phosphate. 2-C-Methyl-D-erythritol 4-phosphate + NADP+ <=> 1-Deoxy-D-xylulose 5-phosphate + NADPH + H+ (R05688, EC 1.1.1.267). Catalysed by 1-deoxy-D-xylulose-5-phosphate reductoisomerase: dxr (CHEID_06075).
(3) 2-C-Methyl-D-erythritol 4-phosphate <=> 4-(Cytidine 5'-diphospho)-2-C-methyl-D-erythritol. 2-C-Methyl-D-erythritol 4-phosphate + CTP <=> 4-(Cytidine 5'-diphospho)-2-C-methyl-D-erythritol + Diphosphate (R05633, EC 2.7.7.60). Catalysed by 2-C-methyl-D-erythritol 4-phosphate cytidylyltransferase: ispD (CHEID_01685).
(4) 4-(Cytidine 5'-diphospho)-2-C-methyl-D-erythritol <=> 2-Phospho-4-(cytidine 5'-diphospho)-2-C-methyl-D-erythritol. 4-(Cytidine 5'-diphospho)-2-C-methyl-D-erythritol + ATP <=> 2-Phospho-4-(cytidine 5'-diphospho)-2-C-methyl-D-erythritol + ADP (R05634, EC 2.7.1.148). Catalysed by 4-diphosphocytidyl-2-C-methyl-D-erythritol kinase: ispE (CHEID_07900).
(5) 2-Phospho-4-(cytidine 5'-diphospho)-2-C-methyl-D-erythritol <=> 2-C-Methyl-D-erythritol 2,4-cyclodiphosphate. 2-Phospho-4-(cytidine 5'-diphospho)-2-C-methyl-D-erythritol <=> 2-C-Methyl-D-erythritol 2,4-cyclodiphosphate + CMP (R05637, EC 4.6.1.12). Catalysed by 2-C-methyl-D-erythritol 2,4-cyclodiphosphate synthase: ispF (CHEID_01690).
(6) 2-C-Methyl-D-erythritol 2,4-cyclodiphosphate <=> 1-Hydroxy-2-methyl-2-butenyl 4-diphosphate. 2-C-Methyl-D-erythritol 2,4-cyclodiphosphate + 2 Reduced ferredoxin <=> 1-Hydroxy-2-methyl-2-butenyl 4-diphosphate + H2O + 2 Oxidized ferredoxin (R08689, EC 1.17.7.1). Catalysed by (E)-4-hydroxy-3-methylbut-2-enyl-diphosphate synthase: ispG (CHEID_06065). Alternatively: 1-Hydroxy-2-methyl-2-butenyl 4-diphosphate + H2O + Oxidized flavodoxin <=> 2-C-Methyl-D-erythritol 2,4-cyclodiphosphate + Reduced flavodoxin (R10859, EC 1.17.7.3). Catalysed by (E)-4-hydroxy-3-methylbut-2-enyl-diphosphate synthase: ispG.
(7) 1-Hydroxy-2-methyl-2-butenyl 4-diphosphate <=> Isopentenyl diphosphate. 1-Hydroxy-2-methyl-2-butenyl 4-diphosphate + 2 Reduced ferredoxin + 2 H+ <=> Isopentenyl diphosphate + 2 Oxidized ferredoxin + H2O (R05884, EC 1.17.7.4). Catalysed by 4-hydroxy-3-methylbut-2-en-1-yl diphosphate reductase: ispH (CHEID_07550).
(8) Isopentenyl diphosphate <=> Dimethylallyl diphosphate. Reaction R01123. No gene is listed for this step.

Menaquinone biosynthesis, chorismate (+ polyprenyl-PP) => menaquinol (module M00116, partly present):
(1) Chorismate <=> Isochorismate (R01717, EC 5.4.4.2). Catalysed by isochorismate synthase: dhbC (CHEID_06495).
(2) Isochorismate <=> 2-Succinyl-5-enolpyruvyl-6-hydroxy-3-cyclohexene-1-carboxylate. Isochorismate + 2-Oxoglutarate <=> 2-Succinyl-5-enolpyruvyl-6-hydroxy-3-cyclohexene-1-carboxylate + CO2 (R08165, EC 2.2.1.9). Catalysed by 2-succinyl-5-enolpyruvyl-6-hydroxy-3-cyclohexene-1-carboxylate synthase: menD (CHEID_09215).
(3) 2-Succinyl-5-enolpyruvyl-6-hydroxy-3-cyclohexene-1-carboxylate <=> (1R,6R)-6-Hydroxy-2-succinylcyclohexa-2,4-diene-1-carboxylate. Reaction R08166. No gene is listed for this step.
(4) (1R,6R)-6-Hydroxy-2-succinylcyclohexa-2,4-diene-1-carboxylate <=> 2-Succinylbenzoate. 2-Succinylbenzoate + H2O <=> (1R,6R)-6-Hydroxy-2-succinylcyclohexa-2,4-diene-1-carboxylate (R04031, EC 4.2.1.113). Catalysed by o-succinylbenzoate synthase: CHEID_09220.
(5) 2-Succinylbenzoate <=> 2-Succinylbenzoyl-CoA. ATP + 2-Succinylbenzoate + CoA <=> AMP + Diphosphate + 2-Succinylbenzoyl-CoA (R04030, EC 6.2.1.26). Catalysed by o-succinylbenzoate---CoA ligase: sauT (CHEID_09235).
(6) 2-Succinylbenzoyl-CoA <=> 1,4-Dihydroxy-2-naphthoyl-CoA. 2-Succinylbenzoyl-CoA <=> 1,4-Dihydroxy-2-naphthoyl-CoA + H2O (R07263, EC 4.1.3.36). Catalysed by naphthoate synthase: menB (CHEID_09225).
(7) 1,4-Dihydroxy-2-naphthoyl-CoA <=> 1,4-Dihydroxy-2-naphthoate. Reaction R07262. No gene is listed for this step.
(8) 1,4-Dihydroxy-2-naphthoate + all-trans-Polyprenyl diphosphate <=> Demethylmenaquinol. all-trans-Polyprenyl diphosphate + 1,4-Dihydroxy-2-naphthoate <=> Demethylmenaquinol + Diphosphate + CO2 (R10757, EC 2.5.1.74). Catalysed by 1,4-dihydroxy-2-naphthoate polyprenyltransferase: menA (CHEID_09240).
(9) Demethylmenaquinol <=> Menaquinol. Demethylmenaquinol + S-Adenosyl-L-methionine <=> Menaquinol + S-Adenosyl-L-homocysteine (R09736, EC 2.1.1.163). Catalysed by demethylmenaquinone methyltransferase / 2-methoxy-6-polyprenyl-1,4-benzoquinol methylase: ubiE (CHEID_09200).

Shikimate pathway, phosphoenolpyruvate + erythrose-4P => chorismate (module M00022, partly present):
(1) Phosphoenolpyruvate + D-Erythrose 4-phosphate <=> 2-Dehydro-3-deoxy-D-arabino-heptonate 7-phosphate. Phosphoenolpyruvate + D-Erythrose 4-phosphate + H2O <=> 2-Dehydro-3-deoxy-D-arabino-heptonate 7-phosphate + Orthophosphate (R01826, EC 2.5.1.54). Catalysed by 3-deoxy-7-phosphoheptulonate synthase: aroG (CHEID_03995).
(2) 2-Dehydro-3-deoxy-D-arabino-heptonate 7-phosphate <=> 3-Dehydroquinate. 2-Dehydro-3-deoxy-D-arabino-heptonate 7-phosphate <=> 3-Dehydroquinate + Orthophosphate (R03083, EC 4.2.3.4). Catalysed by 3-dehydroquinate synthase: aroB (CHEID_05340).
(3) 3-Dehydroquinate <=> 3-Dehydroshikimate. 3-Dehydroquinate <=> 3-Dehydroshikimate + H2O (R03084, EC 4.2.1.10). Catalysed by 3-dehydroquinate dehydratase II: aroQ (CHEID_05335).
(4) 3-Dehydroshikimate <=> Shikimate. Reaction R02413. No gene is listed for this step.
(5) Shikimate <=> Shikimate 3-phosphate. ATP + Shikimate <=> ADP + Shikimate 3-phosphate (R02412, EC 2.7.1.71). Catalysed by shikimate kinase: aroK (CHEID_05345).
(6) Shikimate 3-phosphate <=> 5-O-(1-Carboxyvinyl)-3-phosphoshikimate. Phosphoenolpyruvate + Shikimate 3-phosphate <=> Orthophosphate + 5-O-(1-Carboxyvinyl)-3-phosphoshikimate (R03460, EC 2.5.1.19). Catalysed by 3-phosphoshikimate 1-carboxyvinyltransferase: aroA (CHEID_08230).
(7) 5-O-(1-Carboxyvinyl)-3-phosphoshikimate <=> Chorismate. 5-O-(1-Carboxyvinyl)-3-phosphoshikimate <=> Chorismate + Orthophosphate (R01714, EC 4.2.3.5). Catalysed by chorismate synthase: aroC (CHEID_05350).

Tryptophan biosynthesis, chorismate => tryptophan (module M00023, partly present):
(1) Chorismate <=> Anthranilate. Chorismate + Ammonia <=> Anthranilate + Pyruvate + H2O (R00985, EC 4.1.3.27). Catalysed by anthranilate synthase component I: trpE (CHEID_04320). Alternatively: Chorismate + L-Glutamine <=> Anthranilate + Pyruvate + L-Glutamate (R00986, EC 4.1.3.27). Catalysed by anthranilate synthase component I: trpE.
(2) Anthranilate <=> N-(5-Phospho-D-ribosyl)anthranilate. N-(5-Phospho-D-ribosyl)anthranilate + Diphosphate <=> Anthranilate + 5-Phospho-alpha-D-ribose 1-diphosphate (R01073, EC 2.4.2.18). Catalysed by anthranilate phosphoribosyltransferase: trpD (CHEID_03930).
(3) N-(5-Phospho-D-ribosyl)anthranilate <=> 1-(2-Carboxyphenylamino)-1-deoxy-D-ribulose 5-phosphate (R03509, EC 5.3.1.24). Catalysed by phosphoribosyl isomerase A: hisA.
(4) 1-(2-Carboxyphenylamino)-1-deoxy-D-ribulose 5-phosphate <=> Indoleglycerol phosphate. 1-(2-Carboxyphenylamino)-1-deoxy-D-ribulose 5-phosphate <=> Indoleglycerol phosphate + CO2 + H2O (R03508, EC 4.1.1.48). Catalysed by indole-3-glycerol phosphate synthase: trpC (CHEID_04330).
(5) Indoleglycerol phosphate <=> L-Tryptophan. L-Serine + Indoleglycerol phosphate <=> L-Tryptophan + D-Glyceraldehyde 3-phosphate + H2O (R02722, EC 4.2.1.20). Catalysed by tryptophan synthase alpha chain: trpA (CHEID_04340); tryptophan synthase beta chain: trpB (CHEID_04335).

De novo pyrimidine biosynthesis, glutamine (+ PRPP) => UMP (module M00051, partly present):
(1) L-Glutamine <=> Carbamoyl phosphate. 2 ATP + L-Glutamine + HCO3- + H2O <=> 2 ADP + Orthophosphate + L-Glutamate + Carbamoyl phosphate (R00575, EC 6.3.5.5). Catalysed by carbamoyl-phosphate synthase large subunit: carB (CHEID_05295); carbamoyl-phosphate synthase small subunit: carA2 (CHEID_05300).
(2) Carbamoyl phosphate <=> N-Carbamoyl-L-aspartate. Carbamoyl phosphate + L-Aspartate <=> Orthophosphate + N-Carbamoyl-L-aspartate (R01397, EC 2.1.3.2). Catalysed by aspartate carbamoyltransferase catalytic subunit: pyrB (CHEID_05310).
(3) N-Carbamoyl-L-aspartate <=> (S)-Dihydroorotate. (S)-Dihydroorotate + H2O <=> N-Carbamoyl-L-aspartate (R01993, EC 3.5.2.3). Catalysed by dihydroorotase: pyrC (CHEID_05305).
(4) (S)-Dihydroorotate <=> Orotate. (S)-Dihydroorotate + Quinone <=> Orotate + Hydroquinone (R01868, EC 1.3.5.2). Catalysed by dihydroorotate dehydrogenase: pyrD (CHEID_04980).
(5) Orotate + 5-Phospho-alpha-D-ribose 1-diphosphate <=> Orotidine 5'-phosphate. Orotidine 5'-phosphate + Diphosphate <=> Orotate + 5-Phospho-alpha-D-ribose 1-diphosphate (R01870, EC 2.4.2.10). Catalysed by orotate phosphoribosyltransferase: pyrE (CHEID_01110).
(6) Orotidine 5'-phosphate <=> UMP. Orotidine 5'-phosphate <=> UMP + CO2 (R00965, EC 4.1.1.23). Catalysed by orotidine-5'-phosphate decarboxylase: CHEID_05290.

Thiamine biosynthesis, prokaryotes, AIR (+ DXP/glycine) => TMP/TPP (module M00895, partly present):
(1) Sulfur-carrier protein <=> Adenylyl-[sulfur-carrier protein]. Reaction R07459. No gene is listed for this step.
(2) Adenylyl-[sulfur-carrier protein] <=> Thiocarboxy-[sulfur-carrier protein]. Reaction R07461. No gene is listed for this step.
(3) New starting compound: Glycine <=> Iminoglycine. Glycine + Oxygen <=> Iminoglycine + Hydrogen peroxide (R07463, EC 1.4.3.19). Catalysed by glycine oxidase: thiO (CHEID_06320).
(4) 1-Deoxy-D-xylulose 5-phosphate + Iminoglycine + Thiocarboxy-[sulfur-carrier protein] <=> 2-[(2R,5Z)-2-Carboxy-4-methylthiazol-5(2H)-ylidene]ethyl phosphate. 1-Deoxy-D-xylulose 5-phosphate + Iminoglycine + Thiocarboxy-[sulfur-carrier protein] <=> 2-[(2R,5Z)-2-Carboxy-4-methylthiazol-5(2H)-ylidene]ethyl phosphate + Sulfur-carrier protein + 2 H2O (R10247, EC 2.8.1.10). Catalysed by thiazole synthase: thiG (CHEID_06310).
(5) 2-[(2R,5Z)-2-Carboxy-4-methylthiazol-5(2H)-ylidene]ethyl phosphate <=> 2-(2-Carboxy-4-methylthiazol-5-yl)ethyl phosphate. Reaction R09977. No gene is listed for this step.
(6) New starting compound: Aminoimidazole ribotide <=> 4-Amino-2-methyl-5-(phosphooxymethyl)pyrimidine. Aminoimidazole ribotide + S-Adenosyl-L-methionine <=> 4-Amino-2-methyl-5-(phosphooxymethyl)pyrimidine + 5'-Deoxyadenosine + L-Methionine + Formate + CO (R03472, EC 4.1.99.17). Catalysed by phosphomethylpyrimidine synthase: thiC (CHEID_09945).
(7) 4-Amino-2-methyl-5-(phosphooxymethyl)pyrimidine <=> 4-Amino-5-hydroxymethyl-2-methylpyrimidine diphosphate. ATP + 4-Amino-2-methyl-5-(phosphooxymethyl)pyrimidine <=> ADP + 4-Amino-5-hydroxymethyl-2-methylpyrimidine diphosphate (R04509, EC 2.7.4.7). Catalysed by hydroxymethylpyrimidine/phosphomethylpyrimidine kinase: thiD (CHEID_01555).
(8) 4-Amino-5-hydroxymethyl-2-methylpyrimidine diphosphate + 2-(2-Carboxy-4-methylthiazol-5-yl)ethyl phosphate <=> Thiamin monophosphate. 4-Amino-5-hydroxymethyl-2-methylpyrimidine diphosphate + 2-(2-Carboxy-4-methylthiazol-5-yl)ethyl phosphate <=> Thiamin monophosphate + Diphosphate + CO2 (R10712, EC 2.5.1.3). Catalysed by thiamine-phosphate pyrophosphorylase: thiE (CHEID_06325).
(9) Thiamin monophosphate <=> Thiamin diphosphate. ATP + Thiamin monophosphate <=> ADP + Thiamin diphosphate (R00617, EC 2.7.4.16). Catalysed by thiamine-monophosphate kinase: thiL (CHEID_06350).

Methylcitrate cycle (module M00982, partly present):
(1) Oxaloacetate + Propanoyl-CoA <=> 2-Methylcitrate. Reaction R00931. No gene is listed for this step.
(2) 2-Methylcitrate <=> 2-Methyl-trans-aconitate. Reaction R11263. No gene is listed for this step.
(3) 2-Methyl-trans-aconitate <=> (Z)-But-2-ene-1,2,3-tricarboxylate. Reaction R11264. No gene is listed for this step.
(4) (Z)-But-2-ene-1,2,3-tricarboxylate <=> (2S,3R)-3-Hydroxybutane-1,2,3-tricarboxylate. (2S,3R)-3-Hydroxybutane-1,2,3-tricarboxylate <=> (Z)-But-2-ene-1,2,3-tricarboxylate + H2O (R04425, EC 4.2.1.99). Catalysed by aconitate hydratase A / 2-methylisocitrate dehydratase: acn.
(5) (2S,3R)-3-Hydroxybutane-1,2,3-tricarboxylate <=> Succinate. (2S,3R)-3-Hydroxybutane-1,2,3-tricarboxylate <=> Pyruvate + Succinate (R00409, EC 4.1.3.30). Catalysed by isocitrate/methylisocitrate lyase: aceA.
(6) Succinate <=> Fumarate. Reaction R02164 (frdA, frdB, CHEID_09495), as in step 8 of module M00009.
(7) Fumarate <=> (S)-Malate. Reaction R01082 (fumC), as in step 9 of module M00009.
(8) (S)-Malate <=> Oxaloacetate. Reaction R00342 (mdh), as in step 10 of module M00009. Alternatively: Reaction R00361 (mqo), as in step 10 of module M00009.

Purine degradation, xanthine => urea (module M00546, partly present):
(1) Xanthine <=> Urate. Reaction R02103 or R02107. No gene is listed for this step.
(2) Urate <=> 5-Hydroxyisourate. Urate + NADH + H+ + Oxygen <=> 5-Hydroxyisourate + NAD+ + H2O (R09514, EC 1.14.13.113). Catalysed by FAD-dependent urate hydroxylase: CHEID_09535.
(3) 5-Hydroxyisourate <=> 5-Hydroxy-2-oxo-4-ureido-2,5-dihydro-1H-imidazole-5-carboxylate. 5-Hydroxyisourate + H2O <=> 5-Hydroxy-2-oxo-4-ureido-2,5-dihydro-1H-imidazole-5-carboxylate (R06601, EC 3.5.2.17). Catalysed by 5-hydroxyisourate hydrolase: hiuH (CHEID_09510).
(4) 5-Hydroxy-2-oxo-4-ureido-2,5-dihydro-1H-imidazole-5-carboxylate <=> (S)-Allantoin. 5-Hydroxy-2-oxo-4-ureido-2,5-dihydro-1H-imidazole-5-carboxylate <=> (S)-Allantoin + CO2 (R06604, EC 4.1.1.97). Catalysed by 2-oxo-4-hydroxy-4-carboxy-5-ureidoimidazoline decarboxylase: CHEID_09505.
(5) (S)-Allantoin <=> Allantoate. (S)-Allantoin + H2O <=> Allantoate (R02425, EC 3.5.2.5). Catalysed by allantoinase: allB (CHEID_09555).
(6) Allantoate <=> Urea. Allantoate + H2O <=> (S)-Ureidoglycolate + Urea (R02422, EC 3.5.3.4). Catalysed by allantoicase: alc (CHEID_09550).

Trehalose biosynthesis, D-glucose-1P => trehalose (module M00565, partly present):
(1) D-Glucose 1-phosphate <=> ADP-glucose. ATP + D-Glucose 1-phosphate <=> Diphosphate + ADP-glucose (R00948, EC 2.7.7.27). Catalysed by glucose-1-phosphate adenylyltransferase: glgC (CHEID_07035).
(2) ADP-glucose <=> Amylose. Reaction R02421. No gene is listed for this step.
(3) Amylose <=> Starch (R02110, EC 2.4.1.18). Catalysed by 1,4-alpha-glucan branching enzyme: glgB (CHEID_06785).
(4) Starch <=> Maltodextrin. Starch + n H2O <=> (n+1) Maltodextrin (R11261, EC 3.2.1.68). Catalysed by isoamylase: glgX (CHEID_04240).
(5) Maltodextrin <=> 1-alpha-D-[(1->4)-alpha-D-Glucosyl](n-1)-alpha-D-glucopyranoside (R01824, EC 5.4.99.15). Catalysed by (1->4)-alpha-D-glucan 1-alpha-D-glucosylmutase: treY (CHEID_04230).
(6) 1-alpha-D-[(1->4)-alpha-D-Glucosyl](n-1)-alpha-D-glucopyranoside <=> alpha,alpha-Trehalose. 1-alpha-D-[(1->4)-alpha-D-Glucosyl](n-1)-alpha-D-glucopyranoside + H2O <=> alpha,alpha-Trehalose + Maltodextrin (R11256, EC 3.2.1.141). Catalysed by maltooligosyltrehalose trehalohydrolase: treZ (CHEID_04205).

NAD biosynthesis, aspartate => quinolinate => NAD (module M00115, partly present):
(1) L-Aspartate <=> Iminoaspartate. Reaction R00481 or R07410 or R07407. No gene is listed for this step.
(2) Iminoaspartate <=> Quinolinate. Quinolinate + 2 H2O + Orthophosphate <=> Iminoaspartate + Glycerone phosphate (R04292, EC 2.5.1.72). Catalysed by quinolinate synthase: nadA (CHEID_08945).
(3) Quinolinate <=> Nicotinate D-ribonucleotide. Nicotinate D-ribonucleotide + Diphosphate + CO2 <=> Quinolinate + 5-Phospho-alpha-D-ribose 1-diphosphate (R03348, EC 2.4.2.19). Catalysed by nicotinate-nucleotide pyrophosphorylase (carboxylating): nadC (CHEID_08950).
(4) Nicotinate D-ribonucleotide <=> Deamino-NAD+. ATP + Nicotinate D-ribonucleotide <=> Diphosphate + Deamino-NAD+ (R03005, EC 2.7.7.18). Catalysed by nicotinate-nucleotide adenylyltransferase: nadD (CHEID_03330).
(5) Deamino-NAD+ <=> NAD+. ATP + Deamino-NAD+ + Ammonia <=> AMP + Diphosphate + NAD+ (R00189, EC 6.3.1.5). Catalysed by NAD+ synthase: nadE (CHEID_02785).

Pantothenate biosynthesis, valine/L-aspartate => pantothenate (module M00119, partly present):
(1) L-Valine <=> 3-Methyl-2-oxobutanoic acid. Reaction R01214 (ilvE2, ilvE3), as in step 5 of module M00019.
(2) 3-Methyl-2-oxobutanoic acid <=> 2-Dehydropantoate. 5,10-Methylenetetrahydrofolate + 3-Methyl-2-oxobutanoic acid + H2O <=> Tetrahydrofolate + 2-Dehydropantoate (R01226, EC 2.1.2.11). Catalysed by 3-methyl-2-oxobutanoate hydroxymethyltransferase: panB (CHEID_03810).
(3) 2-Dehydropantoate <=> (R)-Pantoate. Reaction R02472. No gene is listed for this step.
(4) New starting compound: L-Aspartate <=> beta-Alanine. L-Aspartate <=> beta-Alanine + CO2 (R00489, EC 4.1.1.11). Catalysed by aspartate 1-decarboxylase: panD (CHEID_01505).
(5) (R)-Pantoate + beta-Alanine <=> Pantothenate. ATP + (R)-Pantoate + beta-Alanine <=> AMP + Diphosphate + Pantothenate (R02473, EC 6.3.2.1). Catalysed by pantoate--beta-alanine ligase: panC (CHEID_01500).

Phenylalanine biosynthesis, chorismate => phenylpyruvate => phenylalanine (module M00024, partly present):
(1) Chorismate <=> Prephenate (R01715, EC 5.4.99.5). Catalysed by chorismate mutase: CHEID_08100.
(2) Prephenate <=> Phenylpyruvate. Prephenate <=> Phenylpyruvate + H2O + CO2 (R01373, EC 4.2.1.51). Catalysed by prephenate dehydratase: pheA (CHEID_00595).
(3) Phenylpyruvate <=> L-Phenylalanine. L-Phenylalanine + 2-Oxoglutarate <=> Phenylpyruvate + L-Glutamate (R00694, EC 2.6.1.9). Catalysed by histidinol-phosphate aminotransferase: hisC, pat.

Tyrosine biosynthesis, chorismate => HPP => tyrosine (module M00025, partly present):
(1) Chorismate <=> Prephenate. Reaction R01715 (CHEID_08100), as in step 1 of module M00024.
(2) Prephenate <=> 3-(4-Hydroxyphenyl)pyruvate. Prephenate + NAD+ <=> 3-(4-Hydroxyphenyl)pyruvate + CO2 + NADH + H+ (R01728, EC 1.3.1.12). Catalysed by prephenate dehydrogenase: CHEID_10155.
(3) 3-(4-Hydroxyphenyl)pyruvate <=> L-Tyrosine. L-Tyrosine + 2-Oxoglutarate <=> 3-(4-Hydroxyphenyl)pyruvate + L-Glutamate (R00734, EC 2.6.1.9). Catalysed by histidinol-phosphate aminotransferase: hisC, pat.

GABA (gamma-Aminobutyrate) shunt (module M00027, partly present):
(1) L-Glutamate <=> 4-Aminobutanoate. Reaction R00261. No gene is listed for this step.
(2) 4-Aminobutanoate <=> Succinate semialdehyde. 4-Aminobutanoate + 2-Oxoglutarate <=> Succinate semialdehyde + L-Glutamate (R01648, EC 2.6.1.19). Catalysed by 4-aminobutyrate aminotransferase / (S)-3-amino-2-methylpropionate transaminase / 5-aminovalerate transaminase: gabT (CHEID_06285).
(3) Succinate semialdehyde <=> Succinate. Succinate semialdehyde + NAD+ + H2O <=> Succinate + NADH + H+ (R00713, EC 1.2.1.16). Catalysed by succinate-semialdehyde dehydrogenase / glutarate-semialdehyde dehydrogenase: gabD1 (CHEID_00245), davD (CHEID_02600), gabD2 (CHEID_06295), gabD3 (CHEID_07710). Alternatively: Succinate semialdehyde + NADP+ + H2O <=> Succinate + NADPH + H+ (R00714, EC 1.2.1.16, 1.2.1.79). Catalysed by succinate-semialdehyde dehydrogenase / glutarate-semialdehyde dehydrogenase: gabD1, davD, gabD2, gabD3.

C10-C20 isoprenoid biosynthesis, bacteria (module M00364, partly present):
(1) Dimethylallyl diphosphate + Isopentenyl diphosphate <=> Geranyl diphosphate. Dimethylallyl diphosphate + Isopentenyl diphosphate <=> Diphosphate + Geranyl diphosphate (R01658, EC 2.5.1.1). Catalysed by geranylgeranyl diphosphate synthase, type I: CHEID_04025.
(2) Geranyl diphosphate + Isopentenyl diphosphate <=> trans,trans-Farnesyl diphosphate. Geranyl diphosphate + Isopentenyl diphosphate <=> Diphosphate + trans,trans-Farnesyl diphosphate (R02003, EC 2.5.1.10). Catalysed by geranylgeranyl diphosphate synthase, type I: CHEID_04025.
(3) trans,trans-Farnesyl diphosphate + Isopentenyl diphosphate <=> Geranylgeranyl diphosphate. trans,trans-Farnesyl diphosphate + Isopentenyl diphosphate <=> Diphosphate + Geranylgeranyl diphosphate (R02061, EC 2.5.1.29). Catalysed by geranylgeranyl diphosphate synthase, type I: CHEID_04025.

Assimilatory sulfate reduction, sulfate => H2S (module M00176, partly present):
(1) Sulfate <=> Adenylyl sulfate. ATP + Sulfate <=> Diphosphate + Adenylyl sulfate (R00529, EC 2.7.7.4). Catalysed by sulfate adenylyltransferase subunit 1: cysNC (CHEID_01315); sulfate adenylyltransferase subunit 2: cysD (CHEID_01310).
(2) Adenylyl sulfate <=> 3'-Phosphoadenylyl sulfate. Reaction R00509. No gene is listed for this step.
(3) 3'-Phosphoadenylyl sulfate <=> Sulfite. Thioredoxin + 3'-Phosphoadenylyl sulfate <=> Thioredoxin disulfide + Sulfite + Adenosine 3',5'-bisphosphate (R02021, EC 1.8.4.8). Catalysed by phosphoadenosine phosphosulfate reductase: cysH (CHEID_01305).
(4) Sulfite <=> Hydrogen sulfide. Hydrogen sulfide + 6 Oxidized ferredoxin + 3 H2O <=> Sulfite + 6 Reduced ferredoxin + 6 H+ (R00859, EC 1.8.7.1). Catalysed by sulfite reductase (ferredoxin): sir (CHEID_01275).

Isoleucine biosynthesis, pyruvate => 2-oxobutanoate (module M00535, partly present):
(1) Pyruvate <=> (R)-2-Methylmalate. Reaction R07399. No gene is listed for this step.
(2) (R)-2-Methylmalate <=> 2-Methylmaleate. (R)-2-Methylmalate <=> 2-Methylmaleate + H2O (R03896, EC 4.2.1.35). Catalysed by 3-isopropylmalate/(R)-2-methylmalate dehydratase large subunit: leuC; 3-isopropylmalate/(R)-2-methylmalate dehydratase small subunit: leuD.
(3) 2-Methylmaleate <=> D-erythro-3-Methylmalate. 2-Methylmaleate + H2O <=> D-erythro-3-Methylmalate (R03898, EC 4.2.1.35). Catalysed by 3-isopropylmalate/(R)-2-methylmalate dehydratase large subunit: leuC; 3-isopropylmalate/(R)-2-methylmalate dehydratase small subunit: leuD.
(4) D-erythro-3-Methylmalate <=> 2-Oxobutanoate. 2-Oxobutanoate + CO2 + NADH + H+ <=> D-erythro-3-Methylmalate + NAD+ (R00994, EC 1.1.1.85). Catalysed by 3-isopropylmalate dehydrogenase: leuB.

Betaine degradation, bacteria, betaine => pyruvate (module M00975, partly present):
(1) Betaine <=> N,N-Dimethylglycine. Reaction R13016. No gene is listed for this step.
(2) N,N-Dimethylglycine <=> Sarcosine. Reaction R01564 or R01565 or R13028. No gene is listed for this step.
(3) Sarcosine <=> Glycine. Sarcosine + H2O + Oxygen <=> Glycine + Formaldehyde + Hydrogen peroxide (R00610, EC 1.5.3.1). Catalysed by sarcosine oxidase: soxA (CHEID_09600).
(4) Glycine <=> L-Serine. Reaction R00945 (glyA1), as in step 1 of module M00140.
(5) L-Serine <=> Pyruvate. L-Serine <=> Pyruvate + Ammonia (R00220, EC 4.3.1.17, 4.3.1.19). Catalysed by L-serine dehydratase: tdcG (CHEID_07880); threonine dehydratase: ilvA (CHEID_06685).

Thiamine salvage pathway, HMP/HET => TMP (module M00899, partly present):
(1) 5-(2-Hydroxyethyl)-4-methylthiazole <=> 4-Methyl-5-(2-phosphooxyethyl)thiazole. Reaction R04448. No gene is listed for this step.
(2) New starting compound: 4-Amino-5-hydroxymethyl-2-methylpyrimidine <=> 4-Amino-2-methyl-5-(phosphooxymethyl)pyrimidine. ATP + 4-Amino-5-hydroxymethyl-2-methylpyrimidine <=> ADP + 4-Amino-2-methyl-5-(phosphooxymethyl)pyrimidine (R03471, EC 2.7.1.49). Catalysed by hydroxymethylpyrimidine/phosphomethylpyrimidine kinase: thiD.
(3) 4-Amino-2-methyl-5-(phosphooxymethyl)pyrimidine <=> 4-Amino-5-hydroxymethyl-2-methylpyrimidine diphosphate. Reaction R04509 (thiD), as in step 7 of module M00895.
(4) 4-Amino-5-hydroxymethyl-2-methylpyrimidine diphosphate + 4-Methyl-5-(2-phosphooxyethyl)thiazole <=> Thiamin monophosphate. 4-Amino-5-hydroxymethyl-2-methylpyrimidine diphosphate + 4-Methyl-5-(2-phosphooxyethyl)thiazole <=> Diphosphate + Thiamin monophosphate (R03223, EC 2.5.1.3). Catalysed by thiamine-phosphate pyrophosphorylase: thiE.

Methionine degradation (module M00035, partly present):
(1) L-Methionine <=> S-Adenosyl-L-methionine. Orthophosphate + Diphosphate + S-Adenosyl-L-methionine <=> ATP + L-Methionine + H2O (R00177, EC 2.5.1.6). Catalysed by S-adenosylmethionine synthetase: metK (CHEID_05265).
(2) S-Adenosyl-L-methionine <=> S-Adenosyl-L-homocysteine. Reaction R04858. No gene is listed for this step.
(3) S-Adenosyl-L-homocysteine <=> L-Homocysteine. S-Adenosyl-L-homocysteine + H2O <=> Adenosine + L-Homocysteine (R00192, EC 3.13.2.1). Catalysed by adenosylhomocysteinase: ahcY (CHEID_08290).
(4) L-Serine + L-Homocysteine <=> L-Cystathionine. Reaction R01290. No gene is listed for this step.

Guanine ribonucleotide degradation, GMP => Urate (module M00959, partly present):
(1) GMP <=> Guanosine. Reaction R01227. No gene is listed for this step.
(2) Guanosine <=> Guanine. Guanosine + Orthophosphate <=> Guanine + alpha-D-Ribose 1-phosphate (R02147, EC 2.4.2.1). Catalysed by purine-nucleoside phosphorylase: deoD (CHEID_01285); purine-nucleoside/S-methyl-5'-thioadenosine phosphorylase / adenosine deaminase: yfiH (CHEID_04115).
(3) Guanine <=> Xanthine. Guanine + H2O <=> Xanthine + Ammonia (R01676, EC 3.5.4.3). Catalysed by guanine deaminase: guaD (CHEID_09530).
(4) Xanthine <=> Urate. Reaction R02103 or R02107. No gene is listed for this step.

Zeaxanthin biosynthesis, lycopene => beta-carotene => zeaxanthin (module M01045, partly present):
(1) Lycopene <=> gamma-Carotene (R05341, EC 5.5.1.19). Catalysed by lycopene beta-cyclase: crtL (CHEID_05065).
(2) gamma-Carotene <=> beta-Carotene (R03824, EC 5.5.1.19). Catalysed by lycopene beta-cyclase: crtL.
(3) beta-Carotene => beta-Cryptoxanthin. Reaction R07558. No gene is listed for this step.
(4) beta-Cryptoxanthin => Zeaxanthin. Reaction R07559. No gene is listed for this step.

Further reactions:
* Acetoacetyl-[acp] <=> (3R)-3-Hydroxybutanoyl-[acyl-carrier protein]. (3R)-3-Hydroxybutanoyl-[acyl-carrier protein] + NADP+ <=> Acetoacetyl-[acp] + NADPH + H+ (R04533, EC 1.1.1.100). Catalysed by 3-oxoacyl-[acyl-carrier protein] reductase: fabG2 (CHEID_04420).
* 3-Oxohexanoyl-[acp] <=> (3R)-3-Hydroxyhexanoyl-[acyl-carrier protein]. (3R)-3-Hydroxyhexanoyl-[acyl-carrier protein] + NADP+ <=> 3-Oxohexanoyl-[acp] + NADPH + H+ (R04953, EC 1.1.1.100). Catalysed by 3-oxoacyl-[acyl-carrier protein] reductase: fabG2.
* 3-Oxooctanoyl-[acp] <=> (3R)-3-Hydroxyoctanoyl-[acyl-carrier protein]. (3R)-3-Hydroxyoctanoyl-[acyl-carrier protein] + NADP+ <=> 3-Oxooctanoyl-[acp] + NADPH + H+ (R04536, EC 1.1.1.100). Catalysed by 3-oxoacyl-[acyl-carrier protein] reductase: fabG2.
* 3-Oxodecanoyl-[acp] <=> (3R)-3-Hydroxydecanoyl-[acyl-carrier protein]. (3R)-3-Hydroxydecanoyl-[acyl-carrier protein] + NADP+ <=> 3-Oxodecanoyl-[acp] + NADPH (R04534, EC 1.1.1.100). Catalysed by 3-oxoacyl-[acyl-carrier protein] reductase: fabG2.
* 3-Oxododecanoyl-[acp] <=> (3R)-3-Hydroxydodecanoyl-[acyl-carrier protein]. (3R)-3-Hydroxydodecanoyl-[acyl-carrier protein] + NADP+ <=> 3-Oxododecanoyl-[acp] + NADPH + H+ (R04964, EC 1.1.1.100). Catalysed by 3-oxoacyl-[acyl-carrier protein] reductase: fabG2.
* 3-Oxotetradecanoyl-[acp] <=> (3R)-3-Hydroxytetradecanoyl-[acyl-carrier protein]. (3R)-3-Hydroxytetradecanoyl-[acyl-carrier protein] + NADP+ <=> 3-Oxotetradecanoyl-[acp] + NADPH + H+ (R04566, EC 1.1.1.100). Catalysed by 3-oxoacyl-[acyl-carrier protein] reductase: fabG2.
* 3-Oxohexadecanoyl-[acp] <=> (3R)-3-Hydroxypalmitoyl-[acyl-carrier protein]. (3R)-3-Hydroxypalmitoyl-[acyl-carrier protein] + NADP+ <=> 3-Oxohexadecanoyl-[acp] + NADPH + H+ (R04543, EC 1.1.1.100). Catalysed by 3-oxoacyl-[acyl-carrier protein] reductase: fabG2.
* Acetyl-CoA <=> Malonyl-CoA. ATP + Acetyl-CoA + HCO3- <=> ADP + Orthophosphate + Malonyl-CoA (R00742, EC 6.4.1.2). Catalysed by acetyl-CoA/propionyl-CoA/long-chain acyl-CoA carboxylase, biotin carboxylase, biotin carboxyl carrier protein: accC (CHEID_08500).
* 3-Hydroxypropionyl-CoA <=> Propenoyl-CoA. 3-Hydroxypropionyl-CoA <=> Propenoyl-CoA + H2O (R03045, EC 4.2.1.17). Catalysed by enoyl-CoA hydratase: echA1; 3-hydroxyacyl-CoA dehydrogenase / enoyl-CoA hydratase / 3-hydroxybutyryl-CoA epimerase: fadJ.
* Propanoyl-CoA <=> (S)-Methylmalonyl-CoA. ATP + Propanoyl-CoA + HCO3- <=> ADP + Orthophosphate + (S)-Methylmalonyl-CoA (R01859, EC 6.4.1.3). Catalysed by acetyl-CoA/propionyl-CoA/long-chain acyl-CoA carboxylase, biotin carboxylase, biotin carboxyl carrier protein: accC; propionyl-CoA/long-chain acyl-CoA carboxylase carboxyl transferase subunit: accD2 (CHEID_08475).
* OPC8-CoA <=> trans-2-Enoyl-OPC8-CoA. OPC8-CoA + FAD <=> trans-2-Enoyl-OPC8-CoA + FADH2 (R07888, EC 1.3.3.6). Catalysed by acyl-CoA oxidase: acrC2.
* OPC6-CoA <=> trans-2-Enoyl-OPC6-CoA. OPC6-CoA + FAD <=> trans-2-Enoyl-OPC6-CoA + FADH2 (R07892, EC 1.3.3.6). Catalysed by acyl-CoA oxidase: acrC2.
* OPC4-CoA <=> trans-2-Enoyl-OPC4-CoA. OPC4-CoA + FAD <=> trans-2-Enoyl-OPC4-CoA + FADH2 (R07896, EC 1.3.3.6). Catalysed by acyl-CoA oxidase: acrC2.
* Phosphoenolpyruvate <=> Oxaloacetate. Orthophosphate + Oxaloacetate <=> H2O + Phosphoenolpyruvate + CO2 (R00345, EC 4.1.1.31). Catalysed by phosphoenolpyruvate carboxylase: ppc (CHEID_05175).
* 2-Oxoglutarate <=> L-Glutamate. L-Glutamate + NADP+ + H2O <=> 2-Oxoglutarate + Ammonia + NADPH + H+ (R00248, EC 1.4.1.13, 1.4.1.4). Catalysed by glutamate dehydrogenase (NADP+): gdhA (CHEID_06200); glutamate synthase (NADPH) large chain: gltB1 (CHEID_00430); glutamate synthase (NADPH) small chain: gltB2 (CHEID_00435).
* D-Erythrose 4-phosphate + Glycerone phosphate <=> Sedoheptulose 1,7-bisphosphate. Sedoheptulose 1,7-bisphosphate <=> Glycerone phosphate + D-Erythrose 4-phosphate (R01829, EC 4.1.2.13). Catalysed by fructose-bisphosphate aldolase, class II: fba.
* 5'-Methylthioadenosine <=> S-Methyl-5-thio-D-ribose 1-phosphate. 5'-Methylthioadenosine + Orthophosphate <=> Adenine + S-Methyl-5-thio-D-ribose 1-phosphate (R01402, EC 2.4.2.28). Catalysed by purine-nucleoside/S-methyl-5'-thioadenosine phosphorylase / adenosine deaminase: yfiH.
* Uroporphyrinogen III <=> Precorrin 2. 2 S-Adenosyl-L-methionine + Uroporphyrinogen III <=> 2 S-Adenosyl-L-homocysteine + Precorrin 2 (R03194, EC 2.1.1.107). Catalysed by uroporphyrin-III C-methyltransferase: sumT (CHEID_06015); uroporphyrinogen III methyltransferase / synthase: nasF.
* 15-cis-Phytoene <=> all-trans-Phytofluene. 15-cis-Phytoene + Acceptor <=> all-trans-Phytofluene + Reduced acceptor (R09692, EC 1.3.99.28, 1.3.99.29, 1.3.99.31). Catalysed by phytoene desaturase: carA1 (CHEID_04020).
* all-trans-Phytofluene <=> all-trans-zeta-Carotene. all-trans-Phytofluene + Acceptor <=> all-trans-zeta-Carotene + Reduced acceptor (R04787, EC 1.3.99.28, 1.3.99.29, 1.3.99.31). Catalysed by phytoene desaturase: carA1.
